One subsystem of AGORA 1.03 Staphylococcus epidermidis ATCC 12228, a genome-scale metabolic model of Staphylococcus epidermidis ATCC 12228: 8 reactions and 11 genes.

reaction | equation | compartment | EC | gene rule | PMID
8-amino-7-oxononanoate synthase | L-alanine + H+ + Pimeloyl-CoA <=> 8-Amino-7-oxononanoate + CO2 + CoA | cytosol | 2.3.1.47 | g.165.peg.943 | -
adenosylmethionine-8-amino-7-oxononanoate transaminase | 8-Amino-7-oxononanoate + S-Adenosyl-L-methionine <=> S-Adenosyl-4-methylthio-2-oxobutanoate + 7,8-Diaminononanoate | cytosol | 2.6.1.62 | 176280.1.peg.180 | -
dethiobiotin synthase | ATP + CO2 + 7,8-Diaminononanoate => ADP + Dethiobiotin + 3 H+ + phosphate | cytosol | 6.3.3.3 | 176280.1.peg.179 | -
Biotin synthase | S-Adenosyl-L-methionine + Dethiobiotin + Sulfur => Biotin + 5-Deoxyadenosine + H+ + L-methionine | cytosol | 2.8.1.6 | 176280.1.peg.2561 | -
8-amino-7-oxononanoate synthase (pimeloyl-ACP) | L-alanine + H+ + Pimeloyl-ACP <=> 8-Amino-7-oxononanoate + acyl carrier protein + CO2 | cytosol | 2.3.1.47 | 176280.1.peg.181 | -
biotin-[acetyl-CoA-carboxylase] ligase, irreversible | Biotinyl-5-AMP + Diphosphate => ATP + Biotin + H+ | cytosol | - | g.165.peg.4 | -
biotin-carboxyl-carrier-protein:carbon-dioxide ligase (ADP-forming) | Holocarboxylase (biotin covalent bound to Lys residue of apoC) + ATP + Bicarbonate => ADP + Carboxybiotin-carboxyl-carrier protein + H+ + phosphate | cytosol | - | g.165.peg.367 and g.165.peg.862 and unknown gene and g.165.peg.512 | -
Biotinidase (Biotin) | Biocytin + H2O => Biotin + L-lysinium(1+) | cytosol | 3.5.1.12 | g.165.peg.1905 or g.165.peg.1069 | -

Genes: 176280.1.peg.180, g.165.peg.943, 176280.1.peg.181, g.165.peg.4, g.165.peg.367, g.165.peg.862, g.165.peg.512, g.165.peg.1905, g.165.peg.1069, 176280.1.peg.2561, 176280.1.peg.179

Subsystem: Biotin metabolism